AGORA2 Vibrio parahaemolyticus AQ3810: Glutamate metabolism
Organism: Vibrio parahaemolyticus AQ3810
11 reactions and 21 genes.

1. D-Glutamate hydro-lyase (cyclizing)
   D-Glutamate <=> 5-Oxo-D-proline + H2O  (cytosol)
   Genes: D030_RS15500

2. glutamate racemase, EC 5.1.1.3
   D-Glutamate <=> L-glutamate  (cytosol)
   Genes: (WP_005480859.1 or D030_RS11085) or (WP_005459097.1 or D030_RS10845)

3. 4-aminobutyrate transaminase, EC 2.6.1.19
   4-Aminobutanoate + 2-Oxoglutarate <=> L-glutamate + Succinic semialdehyde  (cytosol)
   Genes: D030_RS24605 or D030_RS22870

4. L-Alanine Transaminase, EC 2.6.1.2
   2-Oxoglutarate + L-alanine <=> L-glutamate + Pyruvate  (cytosol)

5. ATP:L-glutamate 1-phosphotransferase
   ATP + L-glutamate + H+ <=> ADP + L-Glutamyl 1-phosphate  (cytosol)
   Genes: WP_005482432.1 or D030_RS09850

6. Glutamine Synthetase, EC 6.3.1.2
   ATP + L-glutamate + Ammonium => ADP + L-glutamine + H+ + phosphate  (cytosol)
   Genes: WP_005456818.1 or D030_RS17595

7. glutaminase, EC 1.4.1.13, 1.4.7.1, 3.5.1.2, 3.5.1.38, 4.3.3.6, 6.3.4.2, 6.3.5.2, 6.3.5.4, 6.3.5.5
   L-glutamine + H2O => L-glutamate + Ammonium  (cytosol)
   Genes: WP_005482494.1 or D030_RS09975

8. Glutamate Decarboxylase, EC 4.1.1.15
   L-glutamate + H+ => 4-Aminobutanoate + CO2  (cytosol)
   Genes: WP_031842458.1 or D030_RS06145

9. L-Glutamate:NADP+ oxidoreductase (transaminating), EC 1.4.1.13
   2 L-glutamate + NADP+ <=> 2-Oxoglutarate + L-glutamine + H+ + NADPH  (cytosol)
   Genes: (D030_RS15855 or D030_RS15865) and (D030_RS03125 or D030_RS15850 or D030_RS15860)

10. 1-pyrroline-5-carboxylate dehydrogenase, EC 1.5.1.12
   1-Pyrroline-5-carboxylate + 2 H2O + NAD+ => L-glutamate + H+ + NADH  (cytosol)
   Genes: D030_RS13765

11. 1-pyrroline-5-carboxylate dehydrogenase, EC 1.5.1.12
   L-Glutamate 5-semialdehyde + H2O + NAD+ => L-glutamate + 2 H+ + NADH  (cytosol)
   Genes: D030_RS13765

Genes: D030_RS24605, D030_RS22870, WP_005482432.1, D030_RS09850, WP_005456818.1, D030_RS17595, WP_031842458.1, D030_RS06145, D030_RS15500, WP_005482494.1, D030_RS09975, D030_RS15855, D030_RS15865, D030_RS03125, D030_RS15850, D030_RS15860, WP_005480859.1, D030_RS11085, WP_005459097.1, D030_RS10845, D030_RS13765